Ubiquinone and other terpenoid-quinone biosynthesis in Chlamydophila pecorum (strain ATCC VR-628 / E58)
Subsystem of Path2Models BMID000000141644, a genome-scale metabolic model of Chlamydophila pecorum (strain ATCC VR-628 / E58). It holds 13 reactions and 5 genes.
The model assigns no subsystems; reactions are grouped by the KEGG pathway of their KEGG reaction, so a group may be only a fragment of its pathway. Arrows are two-way because the pipeline did not curate directions.

- H(+) + 4-Hydroxy-3-polyprenylbenzoate <=> CO(2) + 2-Polyprenylphenol in the intracellular. 4-hydroxy-3-polyprenylbenzoate carboxy-lyase (EC 4.1.1.-), encoded by G5S_0876.
- H(+) + 4-hydroxy-3-octaprenylbenzoate <=> CO(2) + 2-octaprenylphenol in the intracellular. 3-octaprenyl-4-hydroxybenzoate carboxy-lyase (EC 4.1.1.-), encoded by G5S_0876 or MetaCyc_GHCA_741_MONOMER.
- 3-(all-trans-octaprenyl)benzene-1,2-diol + H2O + NADP(+) <=> H(+) + 2-octaprenylphenol + dioxygen + NADPH in the intracellular. R04987 (EC 1.14.13.-), no gene assigned.
- H(+) + Phylloquinone + S-adenosyl-L-homocysteine <=> S-adenosyl-L-methionine + demethylphylloquinone in the intracellular. R06859 (EC 2.1.1.163), encoded by G5S_0556.
- H(+) + S-adenosyl-L-homocysteine + Menaquinone <=> S-adenosyl-L-methionine + 2-Demethylmenaquinone in the intracellular. S-adenosyl-L-methione:demethylmenaquinone methyltransferase (EC 2.1.1.163), encoded by G5S_0556.
- S-adenosyl-L-homocysteine + 2-Polyprenyl-3-methyl-6-methoxy-1,4-benzoquinone <=> S-adenosyl-L-methionine + 2-Polyprenyl-6-methoxy-1,4-benzoquinone in the intracellular. R08774 (EC 2.1.1.201), encoded by G5S_0556.
- H(+) + S-adenosyl-L-homocysteine + 2-Octaprenyl-3-methyl-6-methoxy-1,4-benzoquinone <=> S-adenosyl-L-methionine + 6-methoxy-2-octaprenyl-1,4-benzoquinone in the intracellular. methyltransferase (EC 2.1.1.163, 2.1.1.201), encoded by G5S_0556.
- H(+) + 2-methoxy-6-(all-trans-octaprenyl)phenol + S-adenosyl-L-homocysteine <=> S-adenosyl-L-methionine + 3-(all-trans-octaprenyl)benzene-1,2-diol in the intracellular. S-adenosyl-L-methionine:3-(all-trans-octaprenyl)benzene-1,2-diol 2-O-methyltransferase (EC 2.1.1.222, 2.1.1.64), no gene assigned.
- 2-oxoglutarate + L-tyrosine zwitterion <=> 3-(4-hydroxyphenyl)pyruvate + L-glutamate in the intracellular. L-tyrosine:2-oxoglutarate aminotransferase (EC 2.6.1.1, 2.6.1.5, 2.6.1.57, 2.6.1.9), encoded by MetaCyc_GHCA_285_MONOMER.
- H(+) + diphosphate(3-) + 4-Hydroxy-3-polyprenylbenzoate <=> 4-hydroxybenzoate + all-trans-Polyprenyl diphosphate in the intracellular. Polyisopentenylpyrolinate:4-hydroxybenzoate nonaprenyltransferase (EC 2.5.1.-, 2.5.1.39), encoded by G5S_0875.
- 4-hydroxybenzoate + all-trans-Octaprenyl diphosphate <=> diphosphate(3-) + 4-hydroxy-3-octaprenylbenzoate in the intracellular. all-trans-octaprenyl-diphosphate:4-hydroxybenzoate 3-octaprenyltransferase (EC 2.5.1.-, 2.5.1.39), encoded by G5S_0875.
- all-trans-Hexaprenyl diphosphate + 4-hydroxybenzoate <=> diphosphate(3-) + 3-hexaprenyl-4-hydroxybenzoate in the intracellular. R05616 (EC 2.5.1.-, 2.5.1.39), no gene assigned.
- H(+) + diphosphate(3-) + nonaprenyl-4-hydroxybenzoate <=> 4-hydroxybenzoate + Solanesyl diphosphate in the intracellular. solanesyl-diphosphate:4-hydroxybenzoate nonaprenyltransferase (EC 2.5.1.39), no gene assigned.